NP_bin_53_pep (JianfengLiu1/Biohydrogen_GEMs_iMeta): Nucleotide Salvage Pathway
Organism: an organism or community that the file does not name
81 reactions and 34 genes.
The model file names no subsystems; reactions are grouped by the subsystem or pathway that their identifiers have in BiGG, VMH, KEGG or MetaCyc, so a group may be only a fragment of its pathway.

1. 3'-nucleotidase (CMP) (periplasm) (3NTD4pp), EC 3.1.3.6
   3 CMP + H2O -> Cytidine + Phosphate  (periplasm)
   Rhea 27894, 27895; KEGG R02370; MetaNetX MNXR94934

2. Adenylate kinase (ADK1), EC 2.7.4.3
   AMP + ATP <-> 2 ADP  (cytosol)
   Genes: NP_bin_53_GM000112 or NP_bin_53_GM001087
   Rhea 12973, 12974; KEGG R00127; MetaNetX MNXR95450

3. Adentylate kinase (GTP) (ADK3), EC 2.7.4.10, 2.7.4.4
   AMP + GTP <-> ADP + GDP  (cytosol)
   Genes: NP_bin_53_GM000112
   Rhea 29863, 29864; MetaNetX MNXR95452

4. Adentylate kinase (ITP) (ADK4)
   AMP + ITP <-> ADP + IDP  (cytosol)
   Genes: NP_bin_53_GM000112
   Rhea 29867, 29868; MetaNetX MNXR95453

5. Adenylate cyclase (ADNCYC), EC 4.6.1.1
   ATP -> CAMP + Diphosphate  (cytosol)
   Genes: NP_bin_53_GM002025
   Rhea 15389, 15390; KEGG R00089; MetaNetX MNXR95444

6. 3',5'-cyclic-nucleotide phosphodiesterase (PDE1), EC 3.1.4.17, 3.1.4.53
   CAMP + H2O -> AMP + H+  (cytosol)
   Genes: NP_bin_53_GM002019
   Rhea 25277, 25278; KEGG R00191; MetaNetX MNXR95886

7. AMP nucleosidase (AMPN), EC 3.2.2.4
   AMP + H2O -> Adenine + Alpha-D-Ribose 5-phosphate  (cytosol)
   Genes: NP_bin_53_GM000751
   MetaNetX MNXR95827

8. Adenine deaminase (ADD), EC 3.5.4.2
   Adenine + H2O + H+ -> Hypoxanthine + Ammonium  (cytosol)
   Genes: NP_bin_53_GM001934
   Rhea 23688, 23689; KEGG R01244; MetaNetX MNXR95443

9. Hypoxanthine phosphoribosyltransferase (Hypoxanthine) (HXPRT), EC 2.4.2.8
   Hypoxanthine + 5-Phospho-alpha-D-ribose 1-diphosphate -> IMP + Diphosphate  (cytosol)
   Genes: NP_bin_53_GM000113
   Rhea 17973, 17974; KEGG R01132; MetaNetX MNXR100752

10. 5'-nucleotidase (IMP) (NTD11), EC 3.1.3.5, 3.1.3.99
   H2O + IMP -> Inosine + Phosphate  (cytosol)
   Genes: NP_bin_53_GM000945 or NP_bin_53_GM001435
   Rhea 27718, 27719; KEGG R01126; MetaNetX MNXR102030

11. Purine-nucleoside phosphorylase (Inosine) (PUNP5), EC 2.4.2.1, 2.4.2.15
   Inosine + Phosphate <-> Hypoxanthine + Alpha-D-Ribose 1-phosphate  (cytosol)
   Genes: NP_bin_53_GM000690
   Rhea 27646, 27647; KEGG R01863; MetaNetX MNXR103347

12. Purine-nucleoside phosphorylase (Deoxyinosine) (PUNP6), EC 2.4.2.1, 2.4.2.4
   Deoxyinosine + Phosphate <-> 2-Deoxy-D-ribose 1-phosphate + Hypoxanthine  (cytosol)
   Genes: NP_bin_53_GM000690
   Rhea 27750, 27751; KEGG R02748; MetaNetX MNXR103348

13. Deoxyuridine phosphorylase (DURIPP), EC 2.4.2.1, 2.4.2.2, 2.4.2.3, 2.4.2.4
   Deoxyuridine + Phosphate <-> 2-Deoxy-D-ribose 1-phosphate + Uracil  (cytosol)
   Genes: NP_bin_53_GM000690
   Rhea 22824, 22825; KEGG R02484; MetaNetX MNXR97818

14. Purine-nucleoside phosphorylase (Deoxyadenosine) (PUNP2), EC 2.4.2.1
   Deoxyadenosine + Phosphate <-> 2-Deoxy-D-ribose 1-phosphate + Adenine  (cytosol)
   Genes: NP_bin_53_GM000690
   Rhea 27742, 27743; KEGG R02557; MetaNetX MNXR103344

15. Purine-nucleoside phosphorylase (Deoxyguanosine) (PUNP4), EC 2.4.2.1, 2.4.2.4
   Deoxyguanosine + Phosphate <-> 2-Deoxy-D-ribose 1-phosphate + Guanine  (cytosol)
   Genes: NP_bin_53_GM000690
   Rhea 27738, 27739; KEGG R01969; MetaNetX MNXR103346

16. Guanine phosphoribosyltransferase (GUAPRT), EC 2.4.2.22, 2.4.2.7, 2.4.2.8
   Guanine + 5-Phospho-alpha-D-ribose 1-diphosphate -> GMP + Diphosphate  (cytosol)
   Genes: NP_bin_53_GM000113
   Rhea 25424, 25425; KEGG R01229; MetaNetX MNXR100409

17. 5'-nucleotidase (GMP) (NTD9), EC 3.1.3.5
   GMP + H2O -> Guanosine + Phosphate  (cytosol)
   Genes: NP_bin_53_GM000945 or NP_bin_53_GM001435
   Rhea 27714, 27715; KEGG R01227; MetaNetX MNXR100381

18. Purine-nucleoside phosphorylase (Guanosine) (PUNP3), EC 2.4.2.1, 2.4.2.15
   Guanosine + Phosphate <-> Guanine + Alpha-D-Ribose 1-phosphate  (cytosol)
   Genes: NP_bin_53_GM000690
   Rhea 13233, 13234; KEGG R02147; MetaNetX MNXR103345

19. Purine-nucleoside phosphorylase (Adenosine) (PUNP1), EC 2.4.2.1
   Adenosine + Phosphate <-> Adenine + Alpha-D-Ribose 1-phosphate  (cytosol)
   Genes: NP_bin_53_GM000690
   Rhea 27642, 27643; KEGG R01561; MetaNetX MNXR103343

20. Purine-nucleoside phosphorylase (Xanthosine) (PUNP7), EC 2.4.2.-, 2.4.2.1
   Phosphate + Xanthosine <-> Alpha-D-Ribose 1-phosphate + Xanthine  (cytosol)
   Genes: NP_bin_53_GM000690
   Rhea 27638, 27639; KEGG R02297; MetaNetX MNXR103349

21. Xanthine phosphoribosyltransferase (XPPT), EC 2.4.2.22, 2.4.2.8
   5-Phospho-alpha-D-ribose 1-diphosphate + Xanthine -> Diphosphate + Xanthosine 5'-phosphate  (cytosol)
   Rhea 10800, 10801; KEGG R02142; MetaNetX MNXR105243

22. 5'-nucleotidase (XMP) (NTD10), EC 3.1.3.5
   H2O + Xanthosine 5'-phosphate -> Phosphate + Xanthosine  (cytosol)
   Genes: NP_bin_53_GM000945 or NP_bin_53_GM001435
   Rhea 28530, 28531; KEGG R02719; MetaNetX MNXR102029

23. Uracil phosphoribosyltransferase (UPPRT), EC 2.4.2.9
   5-Phospho-alpha-D-ribose 1-diphosphate + Uracil -> Diphosphate + UMP  (cytosol)
   Genes: NP_bin_53_GM001097
   Rhea 13017, 13018; KEGG R00966; MetaNetX MNXR105142

24. 5'-nucleotidase (UMP) (NTD2), EC 3.1.3.5
   H2O + UMP -> Phosphate + Uridine  (cytosol)
   Genes: NP_bin_53_GM000945 or NP_bin_53_GM001435
   Rhea 29359, 29360; KEGG R00963; MetaNetX MNXR102032

25. Uridine kinase  ATPUridine (URIK1), EC 2.7.1.213, 2.7.1.48
   ATP + Uridine -> ADP + H+ + UMP  (cytosol)
   Genes: NP_bin_53_GM000656
   Rhea 16825, 16826; KEGG R00964; MetaNetX MNXR105162

26. UMP kinase (UMPK), EC 2.7.4.14, 2.7.4.22, 2.7.4.4
   ATP + UMP <-> ADP + UDP  (cytosol)
   Genes: NP_bin_53_GM001626 or NP_bin_53_GM001866
   Rhea 24400, 24401; KEGG R00158; MetaNetX MNXR105118

27. Uridine kinase (GTP:Uridine) (URIK2), EC 2.7.1.48
   GTP + Uridine -> GDP + H+ + UMP  (cytosol)
   Genes: NP_bin_53_GM000656
   Rhea 27650, 27651; KEGG R00968; MetaNetX MNXR105163

28. Ap4A synthetase (AP4AS), EC 2.7.7
   2 ATP + H+ -> P1,P4-Bis(5'-adenosyl) tetraphosphate + Diphosphate  (cytosol)
   Genes: NP_bin_53_GM000659
   Rhea 34935, 34936; MetaNetX MNXR95858

29. Ap4A hydrolase (AP4AH), EC 3.6.1.41
   P1,P4-Bis(5'-adenosyl) tetraphosphate + H2O -> 2 ADP + 2 H+  (cytosol)
   Rhea 24252, 24253; KEGG R00125; MetaNetX MNXR95856

30. Cytosine deaminase (CSND), EC 3.5.4.1
   Cytosine + H2O + H+ -> Ammonium + Uracil  (cytosol)
   Genes: NP_bin_53_GM001354
   Rhea 20605, 20606; KEGG R00974; MetaNetX MNXR96927

31. Cytidylate kinase (CMP) (CYTK1), EC 2.7.4.14, 2.7.4.25
   ATP + CMP <-> ADP + CDP  (cytosol)
   Genes: NP_bin_53_GM001866
   Rhea 11600, 11601; KEGG R00512; MetaNetX MNXR97047

32. Nucleoside-diphosphate kinase (ATP:CDP) (NDPK3), EC 2.7.4.6
   ATP + CDP <-> ADP + CTP  (cytosol)
   Genes: NP_bin_53_GM000112 or NP_bin_53_GM000753 or NP_bin_53_GM001087
   Rhea 25237, 25238; KEGG R00570; MetaNetX MNXR101936

33. Nucleoside-triphosphatase (CTP) (NTP5), EC 3.6.1.15, 3.6.1.5
   CTP + H2O -> CDP + H+ + Phosphate  (cytosol)
   Genes: NP_bin_53_GM000733 or NP_bin_53_GM001647
   Rhea 29387, 29388; KEGG R00569; MetaNetX MNXR102045

34. Pyruvate kinase(4) (PYK4), EC 2.7.1.40
   CDP + H+ + Phosphoenolpyruvate -> CTP + Pyruvate  (cytosol)
   Genes: NP_bin_53_GM000962
   KEGG R00572; MetaNetX MNXR103373

35. Ribonucleoside-diphosphate reductase (CDP) (RNDR3), EC 1.17.4.1
   CDP + Reduced thioredoxin -> DCDP + H2O + Oxidized thioredoxin  (cytosol)
   Genes: NP_bin_53_GM000689 or NP_bin_53_GM002000
   KEGG R02024; MetaNetX MNXR104064

36. Cytidylate kinase (dCMP) (CYTK2), EC 2.7.4.13, 2.7.4.14, 2.7.4.25
   ATP + DCMP <-> ADP + DCDP  (cytosol)
   Genes: NP_bin_53_GM001866
   Rhea 25094, 25095; KEGG R01665; MetaNetX MNXR97053

37. Nucleoside-diphosphate kinase (ATP:dCDP) (NDPK7), EC 2.7.4.6
   ATP + DCDP <-> ADP + DCTP  (cytosol)
   Genes: NP_bin_53_GM000112 or NP_bin_53_GM000753 or NP_bin_53_GM001087
   Rhea 27678, 27679; KEGG R02326; MetaNetX MNXR101939

38. DCTP deaminase (DCTPD), EC 3.5.4.13
   DCTP + H2O + H+ -> DUTP + Ammonium  (cytosol)
   Genes: NP_bin_53_GM001579
   Rhea 22680, 22681; KEGG R02325; MetaNetX MNXR97201

39. DUTP diphosphatase (DUTPDP), EC 3.6.1.-, 3.6.1.23, 3.6.1.9
   DUTP + H2O -> DUMP + H+ + Diphosphate  (cytosol)
   Genes: NP_bin_53_GM001018
   Rhea 10248, 10249; KEGG R02100; MetaNetX MNXR97822

40. 5'-nucleotidase (dUMP) (NTD1), EC 3.1.3.5, 3.1.3.89
   DUMP + H2O -> Deoxyuridine + Phosphate  (cytosol)
   Genes: NP_bin_53_GM000945 or NP_bin_53_GM001435
   Rhea 29355, 29356; KEGG R02102; MetaNetX MNXR102028

41. Deoxyuridine kinase (ATP:Deoxyuridine) (DURIK1), EC 2.7.1.145, 2.7.1.21
   ATP + Deoxyuridine -> ADP + DUMP + H+  (cytosol)
   Genes: NP_bin_53_GM000901
   Rhea 28206, 28207; KEGG R02099; MetaNetX MNXR97817

42. Uridylate kinase (dUMP) (URIDK2r), EC 2.7.4.13, 2.7.4.4, 2.7.4.9
   ATP + DUMP <-> ADP + DUDP  (cytosol)
   Genes: NP_bin_53_GM001626
   Rhea 30655, 30656; KEGG R02098; MetaNetX MNXR105160

43. Nucleoside-diphosphate kinase (ATP:dUDP) (NDPK6), EC 2.7.4.6
   ATP + DUDP <-> ADP + DUTP  (cytosol)
   Genes: NP_bin_53_GM000112 or NP_bin_53_GM000753 or NP_bin_53_GM001087
   Rhea 28582, 28583; KEGG R02331; MetaNetX MNXR101938

44. Deoxyadenylate kinase (DADK), EC 2.7.4.11, 2.7.4.13, 2.7.4.3
   ATP + DAMP <-> ADP + DADP  (cytosol)
   Genes: NP_bin_53_GM000112 or NP_bin_53_GM001087
   Rhea 23100, 23101; KEGG R01547; MetaNetX MNXR96117

45. Nucleoside-diphosphate kinase (ATP:dADP) (NDPK8), EC 2.7.4.6
   ATP + DADP <-> ADP + DATP  (cytosol)
   Genes: NP_bin_53_GM000112 or NP_bin_53_GM000753 or NP_bin_53_GM001087
   Rhea 27674, 27675; KEGG R01137; MetaNetX MNXR101940

46. DATP amine hydrolysis (spontaneous) (DATPHs)
   DATP + H2O + H+ -> DITP(4-) + Ammonium  (cytosol)
   Genes: none (spontaneous)
   MetaNetX MNXR97174

47. Nucleoside triphosphate pyrophosphorylase (ditp) (NTPP10), EC 3.6.1.-, 3.6.1.66
   DITP(4-) + H2O -> DIMP C10H12N4O7P + H+ + Diphosphate  (cytosol)
   Genes: NP_bin_53_GM001647
   Rhea 28342, 28343; KEGG R03531; MetaNetX MNXR102050

48. 5'-nucleotidase (dIMP) (NTD12)
   DIMP C10H12N4O7P + H2O -> Deoxyinosine + Phosphate  (cytosol)
   Rhea 29383, 29384; MetaNetX MNXR102031

49. GTP amine hydrolysis (spontaneous) (GTPHs)
   GTP + H2O + H+ -> Ammonium + XTP  (cytosol)
   Genes: none (spontaneous)
   MetaNetX MNXR100459

50. Nucleoside triphosphate pyrophosphorylase (xtp) (NTPP11), EC 3.6.1.-, 3.6.1.66
   H2O + XTP -> H+ + Diphosphate + Xanthosine 5'-phosphate  (cytosol)
   Genes: NP_bin_53_GM001647
   Rhea 28610, 28611; KEGG R02720; MetaNetX MNXR102051

51. Guanylate cyclase (GUACYC), EC 4.6.1.1, 4.6.1.2
   GTP -> 3',5'-Cyclic GMP + Diphosphate  (cytosol)
   Genes: NP_bin_53_GM002025
   Rhea 13665, 13666; KEGG R00434; MetaNetX MNXR100463

52. 3',5'-cyclic-nucleotide phosphodiesterase (PDE4), EC 3.1.4.17, 3.1.4.35
   3',5'-Cyclic GMP + H2O -> GMP + H+  (cytosol)
   Genes: NP_bin_53_GM002019
   Rhea 16957, 16958; KEGG R01234; MetaNetX MNXR100078

53. Nucleoside-diphosphate kinase (ATP:GDP) (NDPK1), EC 2.7.4.6
   ATP + GDP <-> ADP + GTP  (cytosol)
   Genes: NP_bin_53_GM000112 or NP_bin_53_GM000753 or NP_bin_53_GM001087
   Rhea 27686, 27687; KEGG R00330; MetaNetX MNXR96119

54. Nucleoside-diphosphate kinase (ATP:UDP) (NDPK2), EC 2.7.4.6
   ATP + UDP <-> ADP + UTP  (cytosol)
   Genes: NP_bin_53_GM000112 or NP_bin_53_GM000753 or NP_bin_53_GM001087
   Rhea 25098, 25099; KEGG R00156; MetaNetX MNXR101935

55. Nucleoside triphosphate pyrophosphorylase (utp) (NTPP8), EC 3.6.1.8, 3.6.1.9
   H2O + UTP -> H+ + Diphosphate + UMP  (cytosol)
   Genes: NP_bin_53_GM001288
   Rhea 29395, 29396; KEGG R00662; MetaNetX MNXR102055

56. Nicotinate-nucleotide adenylyltransferase (NNATr), EC 2.7.7.1, 2.7.7.18
   ATP + H+ + Nicotinate D-ribonucleotide <-> Deamino-NAD+ + Diphosphate  (cytosol)
   Genes: NP_bin_53_GM000124
   Rhea 22860, 22861; KEGG R03005; MetaNetX MNXR101978

57. 5'-nucleotidase (dCMP) (NTD3), EC 3.1.3.5, 3.1.3.89
   DCMP + H2O -> Deoxycytidine + Phosphate  (cytosol)
   Genes: NP_bin_53_GM000945 or NP_bin_53_GM001435
   Rhea 29363, 29364; KEGG R01664; MetaNetX MNXR102033

58. Deoxycytidine deaminase (DCYTD), EC 3.5.4.5
   Deoxycytidine + H2O + H+ -> Deoxyuridine + Ammonium  (cytosol)
   Genes: NP_bin_53_GM001579
   Rhea 13433, 13434; KEGG R02485; MetaNetX MNXR97207

59. 5'-nucleotidase (CMP) (NTD4), EC 3.1.3.5, 3.1.3.91
   CMP + H2O -> Cytidine + Phosphate  (cytosol)
   Genes: NP_bin_53_GM000945 or NP_bin_53_GM001435
   Rhea 29367, 29368; KEGG R00511; MetaNetX MNXR102034

60. ATP:cytidine 5'-phosphotransferase (CYTDK1), EC 2.7.1.213, 2.7.1.48
   ATP + Cytidine -> ADP + CMP + H+  (cytosol)
   Genes: NP_bin_53_GM000656
   Rhea 24674, 24675; KEGG R00513; MetaNetX MNXR97041

61. Cytidine kinase (GTP) (CYTDK2), EC 2.7.1.213, 2.7.1.48
   Cytidine + GTP -> CMP + GDP + H+  (cytosol)
   Genes: NP_bin_53_GM000656
   Rhea 28162, 28163; KEGG R00517; MetaNetX MNXR97042

62. 5'-nucleotidase (dAMP) (NTD6), EC 3.1.3.5, 3.1.3.89
   DAMP + H2O -> Deoxyadenosine + Phosphate  (cytosol)
   Genes: NP_bin_53_GM000945 or NP_bin_53_GM001435
   Rhea 29371, 29372; KEGG R02088; MetaNetX MNXR102036

63. Deoxyadenosine deaminase (DADA), EC 3.5.4.4
   Deoxyadenosine + H2O + H+ -> Deoxyinosine + Ammonium  (cytosol)
   Genes: NP_bin_53_GM001354
   Rhea 28190, 28191; KEGG R02556; MetaNetX MNXR97076

64. 5'-nucleotidase (AMP) (NTD7), EC 3.1.3.5
   AMP + H2O -> Adenosine + Phosphate  (cytosol)
   Genes: NP_bin_53_GM000945 or NP_bin_53_GM001435
   Rhea 29375, 29376; KEGG R00183; MetaNetX MNXR102037

65. Adenosine deaminase (ADA), EC 3.5.4.4
   Adenosine + H2O + H+ -> Inosine + Ammonium  (cytosol)
   Genes: NP_bin_53_GM001354
   Rhea 24408, 24409; KEGG R01560; MetaNetX MNXR95432

66. Adenosine kinase (ADNK1), EC 2.7.1.20, 2.7.1.74
   Adenosine + ATP -> ADP + AMP + H+  (cytosol)
   Genes: NP_bin_53_GM000112 or NP_bin_53_GM000414
   Rhea 20824, 20825; KEGG R00185; MetaNetX MNXR95456

67. 5'-nucleotidase (dGMP) (NTD8), EC 3.1.3.5, 3.1.3.89
   DGMP + H2O -> Deoxyguanosine + Phosphate  (cytosol)
   Genes: NP_bin_53_GM000945 or NP_bin_53_GM001435
   Rhea 29379, 29380; KEGG R01968; MetaNetX MNXR102038

68. Nucleoside-triphosphatase (ITP) (NTP10), EC 3.6.1.5
   H2O + ITP -> H+ + IDP + Phosphate  (cytosol)
   Genes: NP_bin_53_GM000733
   Rhea 28330, 28331; KEGG R00719; MetaNetX MNXR100892

69. Nucleoside-triphosphatase (GTP) (NTP3), EC 3.6.1.15, 3.6.1.5, 3.6.5.1, 3.6.5.2, 3.6.5.3, 3.6.5.4, 3.6.5.5, 3.6.5.6
   GTP + H2O -> GDP + H+ + Phosphate  (cytosol)
   Genes: NP_bin_53_GM000733 or NP_bin_53_GM000850 or NP_bin_53_GM001331 or NP_bin_53_GM001982 or (NP_bin_53_GM001331 and NP_bin_53_GM002043)
   Rhea 19669, 19670; KEGG R00335; MetaNetX MNXR102043

70. Pyruvate kinase(2) (PYK2), EC 2.7.1.40
   H+ + Phosphoenolpyruvate + UDP -> Pyruvate + UTP  (cytosol)
   Genes: NP_bin_53_GM000962
   KEGG R00659; MetaNetX MNXR103372

71. Pyruvate kinase(3) (PYK3), EC 2.7.1.40
   GDP + H+ + Phosphoenolpyruvate -> GTP + Pyruvate  (cytosol)
   Genes: NP_bin_53_GM000962
   Rhea 30295, 30296; KEGG R00430; MetaNetX MNXR100460

72. Ribonucleoside-diphosphate reductase (ADP) (RNDR1), EC 1.17.4.1
   ADP + Reduced thioredoxin -> DADP + H2O + Oxidized thioredoxin  (cytosol)
   Genes: NP_bin_53_GM000689 or NP_bin_53_GM002000
   KEGG R02017; MetaNetX MNXR104060

73. Ribonucleoside-diphosphate reductase (GDP) (RNDR2), EC 1.17.4.1
   GDP + Reduced thioredoxin -> DGDP + H2O + Oxidized thioredoxin  (cytosol)
   Genes: NP_bin_53_GM000689 or NP_bin_53_GM002000
   KEGG R02019; MetaNetX MNXR104062

74. Nucleoside-diphosphate kinase (ATP:dGDP) (NDPK5), EC 2.7.4.6
   ATP + DGDP <-> ADP + DGTP  (cytosol)
   Genes: NP_bin_53_GM000112 or NP_bin_53_GM000753 or NP_bin_53_GM001087
   Rhea 27690, 27691; KEGG R01857; MetaNetX MNXR96118

75. Nucleoside triphosphate tripolyhydrolase (NTPTP1), EC 3.1.5.1
   DGTP + H2O -> Deoxyguanosine + Inorganic triphosphate  (cytosol)
   Genes: NP_bin_53_GM000061
   Rhea 15193, 15194; KEGG R01856; MetaNetX MNXR102057

76. Ribonucleoside-diphosphate reductase (UDP) (RNDR4), EC 1.17.4.1
   Reduced thioredoxin + UDP -> DUDP + H2O + Oxidized thioredoxin  (cytosol)
   Genes: NP_bin_53_GM000689 or NP_bin_53_GM002000
   KEGG R02018; MetaNetX MNXR104066

77. DTMP kinase (DTMPK), EC 2.7.4.12, 2.7.4.13, 2.7.4.9
   ATP + DTMP <-> ADP + DTDP  (cytosol)
   Genes: NP_bin_53_GM001729
   Rhea 13517, 13518; KEGG R02094; MetaNetX MNXR97804

78. Nucleoside-diphosphate kinase (ATP:dTDP) (NDPK4), EC 2.7.4.6
   ATP + DTDP <-> ADP + DTTP  (cytosol)
   Genes: NP_bin_53_GM000112 or NP_bin_53_GM000753 or NP_bin_53_GM001087
   Rhea 27682, 27683; KEGG R02093; MetaNetX MNXR101937

79. Nucleoside triphosphate pyrophosphorylase (dttp) (NTPP7), EC 3.6.1.19, 3.6.1.9
   DTTP + H2O -> DTMP + H+ + Diphosphate  (cytosol)
   Genes: NP_bin_53_GM001288
   Rhea 28534, 28535; KEGG R11323; MetaNetX MNXR97809

80. 5'-nucleotidase (dTMP) (NTD5), EC 3.1.3.35, 3.1.3.5, 3.1.3.89
   DTMP + H2O -> Phosphate + Thymidine  (cytosol)
   Genes: NP_bin_53_GM000945 or NP_bin_53_GM001435
   Rhea 11080, 11081; KEGG R01569; MetaNetX MNXR102035

81. Thymidine kinase (ATP:thymidine) (TMDK1), EC 2.7.1.145, 2.7.1.21
   ATP + Thymidine -> ADP + DTMP + H+  (cytosol)
   Genes: NP_bin_53_GM000901
   Rhea 19129, 19130; KEGG R01567; MetaNetX MNXR104885

Genes: NP_bin_53_GM001354, NP_bin_53_GM001934, NP_bin_53_GM000112, NP_bin_53_GM001087, NP_bin_53_GM002025, NP_bin_53_GM000414, NP_bin_53_GM000751, NP_bin_53_GM000659, NP_bin_53_GM000656, NP_bin_53_GM001866, NP_bin_53_GM001579, NP_bin_53_GM001729, NP_bin_53_GM000901, NP_bin_53_GM000690, NP_bin_53_GM001018, NP_bin_53_GM000113, NP_bin_53_GM000753, NP_bin_53_GM000124, NP_bin_53_GM000945, NP_bin_53_GM001435, NP_bin_53_GM000733, NP_bin_53_GM000850, NP_bin_53_GM001331, NP_bin_53_GM001982, NP_bin_53_GM002043, NP_bin_53_GM001647, NP_bin_53_GM001288, NP_bin_53_GM000061, NP_bin_53_GM002019, NP_bin_53_GM000962, NP_bin_53_GM000689, NP_bin_53_GM002000, NP_bin_53_GM001626, NP_bin_53_GM001097